blankName (saezlab/metabo-usecases): Protein modification
Organism: an organism or community that the file does not name
8 reactions and 8 genes.

1. protein-omega-N-(ADP-D-ribosyl)-L-arginine ADP-ribosylhydrolase, EC 3.2.2.19
   [protein]-omega-N-(ADP-D-ribosyl)-L-arginine + H2O => [protein]-L-arginine + ADP-ribose  (cytosol)
   Genes: Adprh

2. Protein arginine iminohydrolase, EC 3.5.3.15
   [protein]-L-arginine + H2O => [protein]-L-citrulline + NH4+  (cytosol)
   Genes: Padi1 or Padi2 or Padi3 or Padi4 or Padi6

3. MAR09735
   [protein]-L-citrulline + H2O => [protein] + citrulline  (cytosol)

4. MAR07282
   [protein] + asparagine => [protein]-L-asparagine + H2O  (cytosol)

5. MAR07616
   [protein] + tyrosine => [protein]-L-tyrosine + H2O  (cytosol)

6. 3'-Phosphoadenylylsulfate:protein-tyrosine O-sulfotransferase, EC 2.8.2.20
   [protein]-L-tyrosine + PAPS <=> [protein]-tyrosine-O-sulfate + H+ + PAP  (cytosol)
   Genes: Tpst1 or Tpst2

7. MAR07621
   [protein] + arginine => [protein]-L-arginine + H2O  (cytosol)

8. Nomega-(ADP-D-ribosyl)-L-arginine ADP-ribosylhydrolase, EC 3.2.2.19
   H2O + N(omega)-(ADP-D-ribosyl)-L-arginine => ADP-ribose + arginine  (cytosol)
   Genes: Adprh

Genes: Tpst1, Tpst2, Padi1, Padi2, Padi3, Padi4, Padi6, Adprh